Organism: Homo sapiens
Category: Metabolite Pathway / Metabolic

Reactions and transport
1. NADH + Dihydroxyacetone phosphate + Hydrogen Ion => NAD + Glycerol 3-phosphate; catalysed by Glycerol-3-phosphate dehydrogenase [NAD(+)], cytoplasmic (GPD1)
2. Eicosanoyl-CoA + Glycerol 3-phosphate => Coenzyme A + LPA(20:0/0:0); catalysed by Glycerol-3-phosphate acyltransferase 1, mitochondrial (GPAM)
3. LPA(20:0/0:0) + Eicosadienoyl-CoA => Coenzyme A + PA(20:0/20:2(11Z,14Z)); catalysed by 1-acyl-sn-glycerol-3-phosphate acyltransferase alpha (AGPAT1)
4. Water + PA(20:0/20:2(11Z,14Z)) => DG(20:0/20:2(11Z,14Z)/0:0) + Phosphate; catalysed by Phosphatidate phosphatase LPIN1 (LPIN1)
5. DG(20:0/20:2(11Z,14Z)/0:0) + Gondoyl-CoA => Coenzyme A + TG(20:0/20:2(11Z,14Z)/20:1(11Z)); catalysed by Diacylglycerol O-acyltransferase 1 (DGAT1)

Linked pathways
Glycolysis via Dihydroxyacetone phosphate

Proteins
Glycerol-3-phosphate acyltransferase 1, mitochondrial (GPAM, Q9HCL2); Glycerol-3-phosphate dehydrogenase [NAD(+)], cytoplasmic (GPD1, P21695); 1-acyl-sn-glycerol-3-phosphate acyltransferase alpha (AGPAT1, Q99943); Diacylglycerol O-acyltransferase 1 (DGAT1, O75907); Phosphatidate phosphatase LPIN1 (LPIN1, Q14693)

Metabolites
Coenzyme A; DG(20:0/20:2(11Z,14Z)/0:0); Dihydroxyacetone phosphate; Eicosadienoyl-CoA; Eicosanoyl-CoA; Glycerol 3-phosphate; Gondoyl-CoA; Hydrogen Ion; LPA(20:0/0:0); NAD; NADH; PA(20:0/20:2(11Z,14Z)); Phosphate; TG(20:0/20:2(11Z,14Z)/20:1(11Z)); Water

Description
A triglyceride (TG, triacylglycerol, TAG, or triacylglyceride) is an ester derived from glycerol and three fatty acids. Triglycerides are the main constituents of body fat in humans and other animals, as well as vegetable fat. They are also present in the blood to enable the bidirectional transference of adipose fat and blood glucose from the liver, and are a major component of human skin oils. (Wikipedia) De novo biosynthesis of triglycerides is also known as the phosphatidic acid pathway, and it is mainly associated with the liver and adipose tissue. All membrane-localized enzymes are coloured dark green in the image. First, dihydroxyacetone phosphate (or glycerone phosphate) from glycolysis is used by the cytosolic enzyme glycerol-3-phosphate dehydrogenase [NAD(+)] to synthesize sn-glycerol 3-phosphate. Second, the mitochondrial outer membrane enzyme glycerol-3-phosphate acyltransferase esterifies an acyl-group to the sn-1 position of sn-glycerol 3-phosphate to form 1-acyl-sn-glycerol 3-phosphate (lysophosphatidic acid or LPA). The next three steps are localized to the endoplasmic reticulum membrane. The enzyme 1-acyl-sn-glycerol-3-phosphate acyltransferase converts LPA into phosphatidic acid (1,2-diacyl-sn-glycerol 3-phosphate) by esterifying an acyl-group to the sn-2 position of the glycerol backbone. Next, magnesium-dependent phosphatidate phosphatase catalyzes the conversion of phosphatidic acid into diacylglycerol. Last, the enzyme diacylglycerol O-acyltransferase synthesizes triacylglycerol from diacylglycerol and a fatty acyl-CoA.

References
PMID 18238778, PMID 21873652, PMID 16214399, PMID 8944226, PMID 24549054, PMID 7772607, PMID 14702039, PMID 17974005

Pathway: De Novo Triacylglycerol Biosynthesis TG(20:0/20:2(11Z,14Z)/20:1(11Z)) (SMP0033807, PW034709)